Pathway: Carbon fixation pathways in prokaryotes - Massilia sp. YMA4
KEGG pathway masy00720
Organism: Massilia sp. YMA4 (Prokaryotes > Bacteria > Betaproteobacteria > Massilia)
Projected from a reference pathway through KEGG orthologs, so not all of it need apply to this organism.
Class: Metabolism > Energy metabolism

[Reductive citrate cycle (Arnon-Buchanan cycle) (module M00173, partly present)]
(1) Acetyl-CoA => Pyruvate. Reaction R01196 or R10866. No gene is listed for this step.
(2) Pyruvate => Phosphoenolpyruvate. ATP + Pyruvate + H2O <=> AMP + Phosphoenolpyruvate + Orthophosphate (R00199, EC 2.7.9.2). Catalysed by pyruvate, water dikinase: DPH57_04515.
(3) Phosphoenolpyruvate => Oxaloacetate. Orthophosphate + Oxaloacetate <=> H2O + Phosphoenolpyruvate + CO2 (R00345, EC 4.1.1.31). Catalysed by phosphoenolpyruvate carboxylase: DPH57_10745.
(4) Oxaloacetate => (S)-Malate. (S)-Malate + NAD+ <=> Oxaloacetate + NADH + H+ (R00342, EC 1.1.1.37). Catalysed by malate dehydrogenase: DPH57_00785.
(5) (S)-Malate <=> Fumarate. (S)-Malate <=> Fumarate + H2O (R01082, EC 4.2.1.2). Catalysed by fumarate hydratase, class I: DPH57_13555; fumarate hydratase, class II: fumC (DPH57_12920).
(6) Fumarate <=> Succinate. Quinone + Succinate <=> Hydroquinone + Fumarate (R02164, EC 1.3.5.1). Catalysed by succinate dehydrogenase flavoprotein subunit: DPH57_00805; succinate dehydrogenase iron-sulfur subunit: sdhB (DPH57_00810); succinate dehydrogenase cytochrome b subunit: sdhC (DPH57_00795); succinate dehydrogenase membrane anchor subunit: sdhD (DPH57_00800).
(7) Succinate => Succinyl-CoA. ATP + Succinate + CoA <=> ADP + Orthophosphate + Succinyl-CoA (R00405, EC 6.2.1.5). Catalysed by succinyl-CoA synthetase alpha subunit: DPH57_17535; succinyl-CoA synthetase beta subunit: DPH57_17540.
(8) Succinyl-CoA => 2-Oxoglutarate. Reaction R01197. No gene is listed for this step.
(9) 2-Oxoglutarate => Isocitrate. Isocitrate + NADP+ <=> 2-Oxoglutarate + CO2 + NADPH + H+ (R00267, EC 1.1.1.42). Catalysed by isocitrate dehydrogenase: DPH57_12070, DPH57_12080.
(10) Isocitrate => cis-Aconitate. Isocitrate <=> cis-Aconitate + H2O (R01900, EC 4.2.1.3). Catalysed by aconitate hydratase A / 2-methylisocitrate dehydratase: acnA (DPH57_00770).
(11) cis-Aconitate => Citrate. Citrate <=> cis-Aconitate + H2O (R01325, EC 4.2.1.3). Catalysed by aconitate hydratase A / 2-methylisocitrate dehydratase: acnA.
(12) Citrate => (3S)-Citryl-CoA. Reaction R01322. No gene is listed for this step.
(13) (3S)-Citryl-CoA => Oxaloacetate + Acetyl-CoA. Reaction R00354. No gene is listed for this step.

[Further reactions]
- Acetyl-CoA => Malonyl-CoA. ATP + Acetyl-CoA + HCO3- <=> ADP + Orthophosphate + Malonyl-CoA (R00742, EC 6.4.1.2). Catalysed by acetyl-CoA carboxylase, biotin carboxylase subunit: accC (DPH57_16355); acetyl-CoA carboxylase carboxyl transferase subunit alpha: DPH57_09660; acetyl-CoA carboxylase carboxyl transferase subunit beta: DPH57_00305; acetyl-CoA carboxylase biotin carboxyl carrier protein: DPH57_16350.
- Acetoacetyl-CoA => Acetyl-CoA. 2 Acetyl-CoA <=> CoA + Acetoacetyl-CoA (R00238, EC 2.3.1.9). Catalysed by acetyl-CoA C-acetyltransferase: DPH57_19440, DPH57_20800, DPH57_23275.
- 10-Formyltetrahydrofolate => 5,10-Methenyltetrahydrofolate. 5,10-Methenyltetrahydrofolate + H2O <=> 10-Formyltetrahydrofolate + H+ (R01655, EC 3.5.4.9). Catalysed by methylenetetrahydrofolate dehydrogenase (NADP+) / methenyltetrahydrofolate cyclohydrolase: DPH57_25750.
- 5,10-Methenyltetrahydrofolate => 5,10-Methylenetetrahydrofolate. 5,10-Methylenetetrahydrofolate + NADP+ <=> 5,10-Methenyltetrahydrofolate + NADPH (R01220, EC 1.5.1.5). Catalysed by methylenetetrahydrofolate dehydrogenase (NADP+) / methenyltetrahydrofolate cyclohydrolase: DPH57_25750.
- 5,10-Methylenetetrahydrofolate => 5-Methyltetrahydrofolate. 5-Methyltetrahydrofolate + NAD+ <=> 5,10-Methylenetetrahydrofolate + NADH + H+ (R07168, EC 1.5.1.54). Catalysed by methylenetetrahydrofolate reductase (NADH): metF (DPH57_22260).
- Acetate => Acetyl-CoA. ATP + Acetate + CoA <=> AMP + Diphosphate + Acetyl-CoA (R00235, EC 6.2.1.1). Catalysed by acetyl-CoA synthetase: acs (DPH57_13545).
